One subsystem of Bacillus_SEED_model (Waschina/gapseqEval), a genome-scale metabolic model of an organism or community that the file does not name: 5 reactions and 4 genes.
The model file names no subsystems; reactions are grouped by the subsystem or pathway that their identifiers have in BiGG, VMH, KEGG or MetaCyc, so a group may be only a fragment of its pathway.

1. 1D myo Inositol 1 phosphate phosphohydrolase, EC 3.1.3.25
   H2O + Inositol 1-phosphate → Phosphate + L-Inositol  (cytosol_0)
   Genes: 6666666.524380.peg.1584

2. 2 Deoxy 5 keto D gluconic acid 6 phosphate Dihydroxyacetone phosphate lyase, EC 4.1.2.29
   DKHP ⇌ Glycerone-phosphate + 3-Oxopropanoate  (cytosol_0)
   Genes: 6666666.524380.peg.4251

3. 5 Deoxy glucuranate isomerase, EC 5.3.1.-
   5-Deoxy glucuronic acid ⇌ DKH  (cytosol_0)
   Genes: 6666666.524380.peg.4259

4. 1D myo Inositol 4 phosphate phosphohydrolase, EC 3.1.3.25
   H2O + Inositol 4-phosphate → Phosphate + L-Inositol  (cytosol_0)
   Genes: 6666666.524380.peg.1584

5. 2,4,6/3,5-Pentahydroxycyclohexanone hydro-lyase, EC 4.2.1.44
   2-Inosose → H2O + DKDI  (cytosol_0)
   Genes: 6666666.524380.peg.4256

Genes: 6666666.524380.peg.1584, 6666666.524380.peg.4251, 6666666.524380.peg.4259, 6666666.524380.peg.4256

Subsystem: Inositol phosphate metabolism